A KEGG organism pathway
Organism: Devosia sp. D6-9 (Prokaryotes > Bacteria > Alphaproteobacteria > Devosia)
Projected from a reference pathway through KEGG orthologs, so not all of it need apply to this organism.
Only part of this genome's gene assignments is listed here.

## Reactions
* 5-Carboxy-2-pentenoyl-CoA => (3S)-3-Hydroxyadipyl-CoA. 5-Carboxy-2-pentenoyl-CoA + H2O <=> (3S)-3-Hydroxyadipyl-CoA (R06942, EC 4.2.1.17). Catalysed by 3-hydroxyacyl-CoA dehydrogenase / enoyl-CoA hydratase / 3-hydroxybutyryl-CoA epimerase: GHV40_04175.
* (3S)-3-Hydroxyadipyl-CoA => 3-Oxoadipyl-CoA. (3S)-3-Hydroxyadipyl-CoA + NAD+ <=> 3-Oxoadipyl-CoA + NADH + H+ (R06941, EC 1.1.1.35). Catalysed by 3-hydroxyacyl-CoA dehydrogenase / enoyl-CoA hydratase / 3-hydroxybutyryl-CoA epimerase: GHV40_04175.

Name of this pathway: Caprolactam degradation - Devosia sp. D6-9
KEGG pathway devd00930
Class: Metabolism > Xenobiotics biodegradation and metabolism
